Cardiolipin Biosynthesis CL(i-13:0/i-17:0/i-12:0/18:2(9Z,11Z)) (SMP0058614, PW059539)

Organism: Homo sapiens
Category: Disease

Description
Cardiolipin (CL) is an important component of the inner mitochondrial membrane where it constitutes about 20% of the total lipid composition. It is essential for the optimal function of numerous enzymes that are involved in mitochondrial energy metabolism. (Wikipedia) Cardiolipin biosynthesis occurs mainly in the mitochondria, but there also exists an alternative synthesis route for CDP-diacylglycerol that takes place in the endoplasmic reticulum. This second route may supplement this pathway. All membrane-localized enzymes are coloured dark green in the image. First, dihydroxyacetone phosphate (or glycerone phosphate) from glycolysis is used by the cytosolic enzyme glycerol-3-phosphate dehydrogenase [NAD(+)] to synthesize sn-glycerol 3-phosphate. Second, the mitochondrial outer membrane enzyme glycerol-3-phosphate acyltransferase esterifies an acyl-group to the sn-1 position of sn-glycerol 3-phosphate to form 1-acyl-sn-glycerol 3-phosphate (lysophosphatidic acid or LPA). Third, the enzyme 1-acyl-sn-glycerol-3-phosphate acyltransferase converts LPA into phosphatidic acid (PA or 1,2-diacyl-sn-glycerol 3-phosphate) by esterifying an acyl-group to the sn-2 position of the glycerol backbone. PA is then transferred to the inner mitochondrial membrane to continue cardiolipin synthesis. Fourth, magnesium-dependent phosphatidate cytidylyltransferase catalyzes the conversion of PA into CDP-diacylglycerol. Fifth, CDP-diacylglycerol--glycerol-3-phosphate 3-phosphatidyltransferase synthesizes phosphatidylglycerophosphate (PGP). Sixth, phosphatidylglycerophosphatase and protein-tyrosine phosphatase dephosphorylates PGP to form phosphatidylglycerol (PG). Last, cardiolipin synthase catalyzes the synthesis of cardiolipin by transferring a phosphatidyl group from a second CDP-diacylglycerol to PG. It requires a divalent metal cation cofactor. Newly synthesized cardiolipins undergo remodeling, a process carried out by the enzyme tafazzin. A mutated tafazzin gene disrupts this post-synthetic remodeling and causes Barth syndrome (BTHS), an X-linked human disease (PMID: 16973164). BTHS patients seem to lack acyl specificity and consequently, many potential cardiolipin species can exist (PMID: 16226238).

Reactions
1. NADH + Dihydroxyacetone phosphate + Hydrogen Ion => NAD + Glycerol 3-phosphate; catalyst: Glycerol-3-phosphate dehydrogenase [NAD(+)], cytoplasmic (GPD1)
2. Isotridecanoyl-CoA + Glycerol 3-phosphate => Coenzyme A + LPA(i-13:0/0:0); catalyst: Glycerol-3-phosphate acyltransferase 1, mitochondrial (GPAM)
3. LPA(i-13:0/0:0) + Isoheptadecanoyl-CoA => Coenzyme A + PA(i-13:0/i-17:0); catalyst: 1-acyl-sn-glycerol-3-phosphate acyltransferase epsilon (AGPAT5)
4. Cytidine triphosphate + PA(i-13:0/i-17:0) => CDP-DG(i-13:0/i-17:0) + Pyrophosphate; catalyst: Phosphatidate cytidylyltransferase 2 (CDS2); EC 2.7.7.41
5. CDP-DG(i-13:0/i-17:0) + Glycerol 3-phosphate => Cytidine monophosphate + PGP(i-13:0/i-17:0); catalyst: CDP-diacylglycerol--glycerol-3-phosphate 3-phosphatidyltransferase, mitochondrial (PGS1); EC 2.7.8.5
6. Water + PGP(i-13:0/i-17:0) => PG(i-13:0/i-17:0) + Phosphate; catalyst: Phosphatidylglycerophosphatase and protein-tyrosine phosphatase 1 (PTPMT1)
7. CDP-DG(i-12:0/18:2(9Z,11Z)) + PG(i-13:0/i-17:0) => Cytidine monophosphate + CL(i-13:0/i-17:0/i-12:0/18:2(9Z,11Z)); catalyst: Cardiolipin synthase (CRLS1)

Linked pathways
Glycolysis via Dihydroxyacetone phosphate

Proteins
Phosphatidate cytidylyltransferase 2 (CDS2, O95674); Cardiolipin synthase (CRLS1, Q9UJA2); CDP-diacylglycerol--glycerol-3-phosphate 3-phosphatidyltransferase, mitochondrial (PGS1, Q32NB8); Glycerol-3-phosphate acyltransferase 1, mitochondrial (GPAM, Q9HCL2); Glycerol-3-phosphate dehydrogenase [NAD(+)], cytoplasmic (GPD1, P21695); Phosphatidylglycerophosphatase and protein-tyrosine phosphatase 1 (PTPMT1, Q8WUK0); 1-acyl-sn-glycerol-3-phosphate acyltransferase epsilon (AGPAT5, Q9NUQ2)

Metabolites
CDP-DG(i-12:0/18:2(9Z,11Z)); CDP-DG(i-13:0/i-17:0); CL(i-13:0/i-17:0/i-12:0/18:2(9Z,11Z)); Coenzyme A; Cytidine monophosphate; Cytidine triphosphate; Dihydroxyacetone phosphate; Glycerol 3-phosphate; Hydrogen Ion; Isoheptadecanoyl-CoA; Isotridecanoyl-CoA; LPA(i-13:0/0:0); NAD; NADH; PA(i-13:0/i-17:0); PG(i-13:0/i-17:0); PGP(i-13:0/i-17:0); Phosphate; Pyrophosphate; Water

References
PMID 16678169, PMID 21173190, PMID 22409430, PMID 18238778, PMID 16460752, PMID 24549054, PMID 7772607, PMID 14702039, PMID 17974005